A KEGG organism pathway
Organism: Microbulbifer sp. A4B17 (Prokaryotes > Bacteria > other Gammaproteobacteria > Microbulbifer)
Genes are placed on KEGG's reference pathway by orthology. The organism may not use every step.

Reactions:
- 1-Hydroxymethylnaphthalene => 1-Naphthaldehyde. 1-Hydroxymethylnaphthalene + NAD+ <=> 1-Naphthaldehyde + NADH + H+ (R06917, EC 1.1.1.1). Catalysed by S-(hydroxymethyl)glutathione dehydrogenase / alcohol dehydrogenase: BTJ40_18850.
- (2-Naphthyl)methanol => 2-Naphthaldehyde. (2-Naphthyl)methanol + NAD+ <=> 2-Naphthaldehyde + NADH + H+ (R06927, EC 1.1.1.1). Catalysed by S-(hydroxymethyl)glutathione dehydrogenase / alcohol dehydrogenase: BTJ40_18850.

This pathway is Naphthalene degradation - Microbulbifer sp. A4B17.
KEGG pathway mii00626
Class: Metabolism > Xenobiotics biodegradation and metabolism
